A KEGG organism pathway
Organism: Vibrio sp. D3 (Prokaryotes > Bacteria > other Gammaproteobacteria > Vibrio)
The steps and any description are KEGG's general ones. This genome's genes are matched to them by orthology.
Only part of this genome's gene assignments is listed here. (part 5 of 6)

[Further reactions]
Propanoyl-CoA <=> Propanoyl phosphate. Propanoyl-CoA + Orthophosphate <=> Propanoyl phosphate + CoA (R00921, EC 2.3.1.8). Catalysed by phosphate acetyltransferase: pta.
Propanoyl-CoA <=> 2-Methylacetoacetyl-CoA. Propanoyl-CoA + Acetyl-CoA <=> CoA + 2-Methylacetoacetyl-CoA (R00927, EC 2.3.1.16). Catalysed by acetyl-CoA acyltransferase: fadA, fadI.
Fumarate <=> L-Aspartate. L-Aspartate <=> Fumarate + Ammonia (R00490, EC 4.3.1.1). Catalysed by aspartate ammonia-lyase: aspA (ACHFJ9_21985).
L-Glutamate <=> L-Glutamine. L-Glutamine + H2O <=> L-Glutamate + Ammonia (R00256, EC 3.5.1.2, 6.3.5.5). Catalysed by glutaminase: glsB (ACHFJ9_20540); carbamoyl-phosphate synthase large subunit: carB; carbamoyl-phosphate synthase small subunit: carA.
L-Glutamate <=> D-Glutamate (R00260, EC 5.1.1.3). Catalysed by glutamate racemase: murI (ACHFJ9_22365).
2-Oxoglutarate <=> L-Glutamate. 2 L-Glutamate + NADP+ <=> L-Glutamine + 2-Oxoglutarate + NADPH + H+ (R00114, EC 1.4.1.13). Catalysed by glutamate synthase (NADPH) large chain: gltB; glutamate synthase (NADPH) small chain: ACHFJ9_10335.
L-Glutamate <=> (S)-1-Pyrroline-5-carboxylate. (S)-1-Pyrroline-5-carboxylate + NAD+ + 2 H2O <=> L-Glutamate + NADH + H+ (R00707, EC 1.2.1.88). Catalysed by RHH-type transcriptional regulator, proline utilization regulon repressor / proline dehydrogenase / delta 1-pyrroline-5-carboxylate dehydrogenase: putA.
L-erythro-4-Hydroxyglutamate <=> L-1-Pyrroline-3-hydroxy-5-carboxylate. L-1-Pyrroline-3-hydroxy-5-carboxylate + NAD+ + 2 H2O <=> L-erythro-4-Hydroxyglutamate + NADH + H+ (R04444, EC 1.2.1.88). Catalysed by RHH-type transcriptional regulator, proline utilization regulon repressor / proline dehydrogenase / delta 1-pyrroline-5-carboxylate dehydrogenase: putA.
L-erythro-4-Hydroxyglutamate <=> L-1-Pyrroline-3-hydroxy-5-carboxylate. L-1-Pyrroline-3-hydroxy-5-carboxylate + NADP+ + 2 H2O <=> L-erythro-4-Hydroxyglutamate + NADPH + H+ (R04445, EC 1.2.1.88). Catalysed by RHH-type transcriptional regulator, proline utilization regulon repressor / proline dehydrogenase / delta 1-pyrroline-5-carboxylate dehydrogenase: putA.
L-erythro-4-Hydroxyglutamate <=> L-4-Hydroxyglutamate semialdehyde. L-erythro-4-Hydroxyglutamate + NADH + H+ <=> L-4-Hydroxyglutamate semialdehyde + NAD+ + H2O (R05051, EC 1.2.1.88). Catalysed by RHH-type transcriptional regulator, proline utilization regulon repressor / proline dehydrogenase / delta 1-pyrroline-5-carboxylate dehydrogenase: putA.
Pyridoxine <=> Pyridoxine phosphate. ATP + Pyridoxine <=> ADP + Pyridoxine phosphate (R01909, EC 2.7.1.35). Catalysed by pyridoxine kinase: pdxY (ACHFJ9_05625), pdxY (ACHFJ9_16290).
Glycine <=> L-Threonine. L-Threonine <=> Glycine + Acetaldehyde (R00751, EC 4.1.2.48). Catalysed by threonine aldolase: ltaE (ACHFJ9_00565).
L-Threonine <=> L-2-Amino-3-oxobutanoic acid. L-Threonine + NAD+ <=> L-2-Amino-3-oxobutanoic acid + NADH + H+ (R01465, EC 1.1.1.103). Catalysed by threonine 3-dehydrogenase: tdh (ACHFJ9_06210).
Ammonia <=> Hydroxylamine. Ammonia + NAD+ + H2O <=> Hydroxylamine + NADH + H+ (R00143, EC 1.7.99.1). Catalysed by hydroxylamine reductase: hcp (ACHFJ9_13890).
Pyruvate <=> (S)-Lactate. (S)-Lactate + 2 Ferricytochrome c <=> Pyruvate + 2 Ferrocytochrome c + 2 H+ (R00196, EC 1.1.2.3). Catalysed by L-lactate dehydrogenase (cytochrome): lldD (ACHFJ9_06420).
Acetate <=> Acetyl adenylate. ATP + Acetate <=> Diphosphate + Acetyl adenylate (R00316, EC 6.2.1.1). Catalysed by acetyl-CoA synthetase: acs.
Acetyl adenylate <=> Acetyl-CoA. Acetyl adenylate + CoA <=> AMP + Acetyl-CoA (R00236, EC 6.2.1.1). Catalysed by acetyl-CoA synthetase: acs.
Acetaldehyde <=> Acetate. Acetaldehyde + NADP+ + H2O <=> Acetate + NADPH + H+ (R00711, EC 1.2.1.-). Catalysed by aldehyde dehydrogenase: ACHFJ9_16200.
Acetyl phosphate <=> Acetate. Acetyl phosphate + H2O <=> Acetate + Orthophosphate (R00317, EC 3.6.1.7). Catalysed by acylphosphatase: yccX (ACHFJ9_15800).
Pyruvate <=> Acetyl-CoA. Pyruvate + CoA + NAD+ <=> Acetyl-CoA + CO2 + NADH + H+ (R00209, EC 1.2.1.104). Catalysed by pyruvate dehydrogenase E1 component: aceE (ACHFJ9_19985); pyruvate dehydrogenase E2 component (dihydrolipoyllysine-residue acetyltransferase): aceF (ACHFJ9_19980).
Pyruvate <=> Acetyl-CoA. Acetyl-CoA + Formate <=> CoA + Pyruvate (R00212, EC 2.3.1.54). Catalysed by formate C-acetyltransferase: pflB (ACHFJ9_13045).
Pyruvate <=> (R)-Lactate. (R)-Lactate + NAD+ <=> Pyruvate + NADH + H+ (R00704, EC 1.1.1.28). Catalysed by D-lactate dehydrogenase (quinone): dld (ACHFJ9_00600).
Pyruvate <=> (R)-Lactate. (R)-Lactate + Quinone <=> Pyruvate + Hydroquinone (R11591, EC 1.1.5.12). Catalysed by D-lactate dehydrogenase (quinone): dld.
Phosphoenolpyruvate <=> Pyruvate. Nucleoside triphosphate + Pyruvate <=> NDP + Phosphoenolpyruvate (R02320, EC 2.7.1.40). Catalysed by pyruvate kinase: pykF, pyk.
Oxaloacetate <=> Pyruvate. Oxaloacetate + 2 Sodium cation <=> Pyruvate + CO2 + 2 Sodium cation (R12212, EC 7.2.4.2). Catalysed by oxaloacetate decarboxylase (Na+ extruding) subunit alpha: oadA (ACHFJ9_20110).
2-Oxoglutarate <=> Succinyl-CoA. 2-Oxoglutarate + CoA + NAD+ <=> Succinyl-CoA + CO2 + NADH + H+ (R08549, EC 1.2.1.105). Catalysed by 2-oxoglutarate dehydrogenase E1 component: sucA; 2-oxoglutarate dehydrogenase E2 component (dihydrolipoamide succinyltransferase): odhB.
D-Glutamate <=> D-Glutamine. D-Glutamine + H2O <=> D-Glutamate + Ammonia (R01579, EC 3.5.1.2). Catalysed by glutaminase: glsB.
2-Methylprop-2-enoyl-CoA <=> (S)-3-Hydroxyisobutyryl-CoA. 2-Methylprop-2-enoyl-CoA + H2O <=> (S)-3-Hydroxyisobutyryl-CoA (R04224, EC 4.2.1.17). Catalysed by 3-hydroxyacyl-CoA dehydrogenase / enoyl-CoA hydratase / 3-hydroxybutyryl-CoA epimerase: fadJ; 3-hydroxyacyl-CoA dehydrogenase / enoyl-CoA hydratase / 3-hydroxybutyryl-CoA epimerase / enoyl-CoA isomerase: fadB.
(S)-3-Hydroxyisobutyrate <=> (S)-Methylmalonate semialdehyde. (S)-3-Hydroxyisobutyrate + NAD+ <=> (S)-Methylmalonate semialdehyde + NADH + H+ (R05066, EC 1.1.1.31). Catalysed by 3-hydroxyisobutyrate dehydrogenase: mmsB (ACHFJ9_00070), mmsB (ACHFJ9_02155).
L-Phenylalanine <=> 2-Phenylacetamide. L-Phenylalanine + Oxygen <=> 2-Phenylacetamide + CO2 (R00698, EC 1.11.1.21). Catalysed by catalase-peroxidase: katG (ACHFJ9_01640).
L-Phenylalanine <=> L-Tyrosine. Tetrahydrobiopterin + L-Phenylalanine + Oxygen <=> Dihydrobiopterin + L-Tyrosine + H2O (R01795, EC 1.14.16.1). Catalysed by phenylalanine-4-hydroxylase: phhA (ACHFJ9_07725).
4-Coumaryl alcohol <=> p-Hydroxyphenyl lignin (R04007, EC 1.11.1.21). Catalysed by catalase-peroxidase: katG.
Coniferyl alcohol <=> Guaiacyl lignin (R02596, EC 1.11.1.21). Catalysed by catalase-peroxidase: katG.
Sinapyl alcohol <=> Syringyl lignin (R03919, EC 1.11.1.21). Catalysed by catalase-peroxidase: katG.
Itaconate <=> Itaconyl-CoA. ATP + Itaconate + CoA <=> ADP + Orthophosphate + Itaconyl-CoA (R02404, EC 6.2.1.5). Catalysed by succinyl-CoA synthetase alpha subunit: sucD; succinyl-CoA synthetase beta subunit: sucC.
GTP <=> GMP. GTP + H2O <=> GMP + Diphosphate (R00426, EC 3.6.1.9). Catalysed by nucleoside triphosphate diphosphatase: mazG.
GTP <=> Guanosine 3'-diphosphate 5'-triphosphate. ATP + GTP <=> AMP + Guanosine 3'-diphosphate 5'-triphosphate (R00429, EC 2.7.6.5). Catalysed by GTP pyrophosphokinase: relA (ACHFJ9_20260); GTP diphosphokinase / guanosine-3',5'-bis(diphosphate) 3'-diphosphatase: spoT (ACHFJ9_08845).
Guanosine 3'-diphosphate 5'-triphosphate <=> Guanosine 3',5'-bis(diphosphate). Guanosine 3'-diphosphate 5'-triphosphate + H2O <=> Guanosine 3',5'-bis(diphosphate) + Orthophosphate (R03409, EC 3.6.1.11, 3.6.1.40). Catalysed by exopolyphosphatase / guanosine-5'-triphosphate,3'-diphosphate pyrophosphatase: ppx (ACHFJ9_10795), gppA (ACHFJ9_22690).
Guanosine 3',5'-bis(diphosphate) <=> GDP. Guanosine 3',5'-bis(diphosphate) + H2O <=> GDP + Diphosphate (R00336, EC 3.1.7.2). Catalysed by GTP diphosphokinase / guanosine-3',5'-bis(diphosphate) 3'-diphosphatase: spoT.
GDP <=> GTP. GTP + Pyruvate <=> GDP + Phosphoenolpyruvate (R00430, EC 2.7.1.40). Catalysed by pyruvate kinase: pykF, pyk.
GMP <=> Guanosine. ATP + Guanosine <=> ADP + GMP (R01228, EC 2.7.1.73). Catalysed by inosine kinase: ACHFJ9_13620.
Guanine <=> GMP. GMP + Diphosphate <=> Guanine + 5-Phospho-alpha-D-ribose 1-diphosphate (R01229, EC 2.4.2.22, 2.4.2.8). Catalysed by hypoxanthine phosphoribosyltransferase: hpt (ACHFJ9_19965); xanthine phosphoribosyltransferase: tet(34) (ACHFJ9_11385).
Xanthine <=> Xanthosine 5'-phosphate. Xanthosine 5'-phosphate + Diphosphate <=> Xanthine + 5-Phospho-alpha-D-ribose 1-diphosphate (R02142, EC 2.4.2.22, 2.4.2.8). Catalysed by hypoxanthine phosphoribosyltransferase: hpt; xanthine phosphoribosyltransferase: tet(34).
Xanthosine 5'-phosphate <=> Xanthosine. Xanthosine 5'-phosphate + H2O <=> Xanthosine + Orthophosphate (R02719, EC 3.1.3.5). Catalysed by 5'/3'-nucleotidase: surE; 5'-nucleotidase / UDP-sugar diphosphatase: ushA.
Xanthosine <=> Xanthine. Xanthosine + Orthophosphate <=> Xanthine + alpha-D-Ribose 1-phosphate (R02297, EC 2.4.2.1). Catalysed by purine-nucleoside phosphorylase: deoD.
dGTP <=> Deoxyguanosine. dGTP + H2O <=> Deoxyguanosine + Triphosphate (R01856, EC 3.1.5.1). Catalysed by dGTPase: ACHFJ9_01035.
Deoxyguanosine <=> dGMP. dGMP + H2O <=> Deoxyguanosine + Orthophosphate (R01968, EC 3.1.3.5, 3.1.3.89). Catalysed by 5'/3'-nucleotidase: surE; 5'-deoxynucleotidase: yfbR (ACHFJ9_12720); 5'-nucleotidase / UDP-sugar diphosphatase: ushA.
Deoxyguanosine <=> Guanine. Deoxyguanosine + Orthophosphate <=> Guanine + 2-Deoxy-D-ribose 1-phosphate (R01969, EC 2.4.2.1). Catalysed by purine-nucleoside phosphorylase: deoD.
GTP <=> dGTP. GTP + Formate <=> dGTP + CO2 + H2O (R11633, EC 1.1.98.6). Catalysed by ribonucleoside-triphosphate reductase (formate): nrdD (ACHFJ9_00885).
Dihydrofolate <=> Folate. Dihydrofolate + NAD+ <=> Folate + NADH + H+ (R02235, EC 1.5.1.3). Catalysed by dihydrofolate reductase: folA.
Folate <=> Tetrahydrofolate. Tetrahydrofolate + 2 NAD+ <=> Folate + 2 NADH + 2 H+ (R00937, EC 1.5.1.3). Catalysed by dihydrofolate reductase: folA.
Tetrahydrofolate <=> 10-Formyltetrahydrofolate. 10-Formyltetrahydrofolate + H2O <=> Formate + Tetrahydrofolate (R00944, EC 3.5.1.10). Catalysed by formyltetrahydrofolate deformylase: purU (ACHFJ9_12370).
Tetrahydrofolate <=> 10-Formyltetrahydrofolate. L-Methionyl-tRNA + 10-Formyltetrahydrofolate <=> Tetrahydrofolate + N-Formylmethionyl-tRNA (R03940, EC 2.1.2.9). Catalysed by methionyl-tRNA formyltransferase: fmt (ACHFJ9_22920).
Tetrahydrofolate <=> 5,10-Methenyltetrahydrofolate. 5'-Phosphoribosylglycinamide + 5,10-Methenyltetrahydrofolate + H2O <=> 5'-Phosphoribosyl-N-formylglycinamide + Tetrahydrofolate (R04326, EC 2.1.2.2). Catalysed by phosphoribosylglycinamide formyltransferase 1: purN.
Folate <=> Tetrahydrofolate. Tetrahydrofolate + 2 NADP+ <=> Folate + 2 NADPH + 2 H+ (R00940, EC 1.5.1.3). Catalysed by dihydrofolate reductase: folA.
Dihydrofolate <=> Folate. Dihydrofolate + NADP+ <=> Folate + NADPH + H+ (R02236, EC 1.5.1.3). Catalysed by dihydrofolate reductase: folA.
Thiosulfate <=> Sulfite. Thiosulfate + Cyanide ion <=> Sulfite + Thiocyanate (R01931, EC 2.8.1.1). Catalysed by thiosulfate sulfurtransferase: glpE (ACHFJ9_22440).
AMP <=> Adenine. AMP + H2O <=> Adenine + D-Ribose 5-phosphate (R00182, EC 3.2.2.4). Catalysed by pyrimidine/purine-5'-nucleotide nucleosidase: ppnN (ACHFJ9_11505).
Adenosine <=> Adenine. Adenosine + Orthophosphate <=> Adenine + alpha-D-Ribose 1-phosphate (R01561, EC 2.4.2.1). Catalysed by purine-nucleoside phosphorylase: deoD.
AMP <=> Adenine. AMP + Diphosphate <=> Adenine + 5-Phospho-alpha-D-ribose 1-diphosphate (R00190, EC 2.4.2.7). Catalysed by adenine phosphoribosyltransferase: apt (ACHFJ9_18305).
ATP <=> AMP. ATP + H2O <=> AMP + Diphosphate (R00087, EC 3.6.1.9). Catalysed by nucleoside triphosphate diphosphatase: mazG.
3',5'-Cyclic AMP <=> AMP. 3',5'-Cyclic AMP + H2O <=> AMP (R00191, EC 3.1.4.53). Catalysed by 3',5'-cyclic-AMP phosphodiesterase: cpdA (ACHFJ9_10060).
dATP <=> dADP. dATP + Pyruvate <=> dADP + Phosphoenolpyruvate (R01138, EC 2.7.1.40). Catalysed by pyruvate kinase: pykF, pyk.
dAMP <=> Deoxyadenosine. dAMP + H2O <=> Deoxyadenosine + Orthophosphate (R02088, EC 3.1.3.5, 3.1.3.89). Catalysed by 5'/3'-nucleotidase: surE; 5'-deoxynucleotidase: yfbR; 5'-nucleotidase / UDP-sugar diphosphatase: ushA.
Deoxyadenosine <=> Deoxyinosine. Deoxyadenosine + H2O <=> Deoxyinosine + Ammonia (R02556, EC 3.5.4.4). Catalysed by adenosine deaminase: add.
Deoxyadenosine <=> Adenine. Deoxyadenosine + Orthophosphate <=> Adenine + 2-Deoxy-D-ribose 1-phosphate (R02557, EC 2.4.2.1). Catalysed by purine-nucleoside phosphorylase: deoD.
ATP <=> dATP. ATP + Formate <=> dATP + CO2 + H2O (R11634, EC 1.1.98.6). Catalysed by ribonucleoside-triphosphate reductase (formate): nrdD.
Cob(I)yrinate a,c diamide <=> Adenosyl cobyrinate a,c diamide. Cob(I)yrinate a,c diamide + ATP <=> Adenosyl cobyrinate a,c diamide + Triphosphate (R05220, EC 2.5.1.17). Catalysed by cob(I)alamin adenosyltransferase: cobO.
1-(5'-Phosphoribosyl)-5-amino-4-imidazolecarboxamide <=> 5-Amino-4-imidazolecarboxyamide. 1-(5'-Phosphoribosyl)-5-amino-4-imidazolecarboxamide + Diphosphate <=> 5-Amino-4-imidazolecarboxyamide + 5-Phospho-alpha-D-ribose 1-diphosphate (R04378, EC 2.4.2.7). Catalysed by adenine phosphoribosyltransferase: apt.
IMP <=> Inosine. ATP + Inosine <=> ADP + IMP (R01131, EC 2.7.1.73). Catalysed by inosine kinase: ACHFJ9_13620.
Hypoxanthine <=> Deoxyinosine. Deoxyinosine + Orthophosphate <=> Hypoxanthine + 2-Deoxy-D-ribose 1-phosphate (R02748, EC 2.4.2.1). Catalysed by purine-nucleoside phosphorylase: deoD.
IMP <=> Hypoxanthine. IMP + Diphosphate <=> Hypoxanthine + 5-Phospho-alpha-D-ribose 1-diphosphate (R01132, EC 2.4.2.8). Catalysed by hypoxanthine phosphoribosyltransferase: hpt.
Dimethylallyl diphosphate <=> tRNA containing 6-isopentenyladenosine. Dimethylallyl diphosphate + tRNA adenine <=> Diphosphate + tRNA containing 6-isopentenyladenosine (R01122, EC 2.5.1.75). Catalysed by tRNA dimethylallyltransferase: miaA (ACHFJ9_21725).
3-Methyl-2-oxobutanoic acid <=> [Dihydrolipoyllysine-residue (2-methylpropanoyl)transferase] S-(2-methylpropanoyl)dihydrolipoyllysine. 3-Methyl-2-oxobutanoic acid + Enzyme N6-(lipoyl)lysine <=> [Dihydrolipoyllysine-residue (2-methylpropanoyl)transferase] S-(2-methylpropanoyl)dihydrolipoyllysine + CO2 (R01701, EC 1.2.4.4). Catalysed by 2-oxoisovalerate dehydrogenase E1 component subunit alpha: pdhA.
2-Oxobutanoate <=> Propanoyl-CoA. 2-Oxobutanoate + CoA <=> Propanoyl-CoA + Formate (R06987, EC 2.3.1.54). Catalysed by formate C-acetyltransferase: pflB.
2-Oxobutanoate <=> 2-(alpha-Hydroxypropyl)thiamine diphosphate. 2-Oxobutanoate + Thiamin diphosphate <=> 2-(alpha-Hydroxypropyl)thiamine diphosphate + CO2 (R10996, EC 1.2.4.4). Catalysed by 2-oxoisovalerate dehydrogenase E1 component subunit alpha: pdhA.
2-(alpha-Hydroxypropyl)thiamine diphosphate <=> Enzyme N6-(S-propyldihydrolipoyl)lysine. 2-(alpha-Hydroxypropyl)thiamine diphosphate + Enzyme N6-(lipoyl)lysine <=> Enzyme N6-(S-propyldihydrolipoyl)lysine + Thiamin diphosphate (R10997, EC 1.2.4.4). Catalysed by 2-oxoisovalerate dehydrogenase E1 component subunit alpha: pdhA.
(S)-3-Methyl-2-oxopentanoic acid <=> [Dihydrolipoyllysine-residue (2-methylpropanoyl)transferase] S-(2-methylbutanoyl)dihydrolipoyllysine. (S)-3-Methyl-2-oxopentanoic acid + Enzyme N6-(lipoyl)lysine <=> [Dihydrolipoyllysine-residue (2-methylpropanoyl)transferase] S-(2-methylbutanoyl)dihydrolipoyllysine + CO2 (R04225, EC 1.2.4.4). Catalysed by 2-oxoisovalerate dehydrogenase E1 component subunit alpha: pdhA.
D-Fructose 1-phosphate <=> Glycerone phosphate. D-Fructose 1-phosphate <=> Glycerone phosphate + D-Glyceraldehyde (R02568, EC 4.1.2.13). Catalysed by fructose-bisphosphate aldolase, class II: fbaA.
D-Fructose 1-phosphate <=> D-Fructose 1,6-bisphosphate. ATP + D-Fructose 1-phosphate <=> ADP + D-Fructose 1,6-bisphosphate (R13203, EC 2.7.1.56). Catalysed by 1-phosphofructokinase: pfkB (ACHFJ9_01430).
D-Fructose <=> D-Fructose 1-phosphate. Protein N(pi)-phospho-L-histidine + D-Fructose <=> Protein histidine + D-Fructose 1-phosphate (R03232, EC 2.7.1.202). Catalysed by fructose PTS system EIIBC or EIIC component: fruA (ACHFJ9_01435).
alpha-D-Glucose <=> beta-D-Glucose (R01602, EC 5.1.3.3). Catalysed by aldose 1-epimerase: galM.
alpha-D-Glucose 6-phosphate <=> alpha-D-Glucose. Protein N(pi)-phospho-L-histidine + D-Glucose <=> Protein histidine + alpha-D-Glucose 6-phosphate (R02738, EC 2.7.1.199). Catalysed by sugar PTS system EIIA component: crr (ACHFJ9_12040); glucose PTS system EIICB or EIICBA component: ptsG (ACHFJ9_17715).
CTP <=> CMP. CTP + H2O <=> CMP + Diphosphate (R00515, EC 3.6.1.9). Catalysed by nucleoside triphosphate diphosphatase: mazG.
CMP <=> Cytosine. CMP + H2O <=> Cytosine + D-Ribose 5-phosphate (R00510, EC 3.2.2.10). Catalysed by pyrimidine/purine-5'-nucleotide nucleosidase: ppnN.
CMP <=> Cytidine. CMP + H2O <=> Cytidine + Orthophosphate (R00511, EC 3.1.3.5, 3.1.3.-). Catalysed by 5'/3'-nucleotidase: surE; pyrimidine 5'-nucleotidase: yjjG (ACHFJ9_04115); 5'-nucleotidase / UDP-sugar diphosphatase: ushA.
Cytidine <=> Uridine. Cytidine + H2O <=> Uridine + Ammonia (R01878, EC 3.5.4.5). Catalysed by cytidine deaminase: cdd (ACHFJ9_14370).
CMP <=> Cytidine. ATP + Cytidine <=> ADP + CMP (R00513, EC 2.7.1.48). Catalysed by uridine kinase: udk (ACHFJ9_17820).
CMP <=> Cytidine. UTP + Cytidine <=> UDP + CMP (R00516). Catalysed by uridine kinase: udk.
CMP <=> Cytidine. GTP + Cytidine <=> GDP + CMP (R00517, EC 2.7.1.48). Catalysed by uridine kinase: udk.
CMP <=> Cytidine. dATP + Cytidine <=> dADP + CMP (R01548). Catalysed by uridine kinase: udk.
CMP <=> Cytidine. dGTP + Cytidine <=> dGDP + CMP (R02091). Catalysed by uridine kinase: udk.
CMP <=> Cytidine. dCTP + Cytidine <=> dCDP + CMP (R02371). Catalysed by uridine kinase: udk.
CMP <=> Cytidine. dUTP + Cytidine <=> dUDP + CMP (R02372). Catalysed by uridine kinase: udk.
CDP <=> CMP. ATP + CMP <=> ADP + CDP (R00512, EC 2.7.4.25). Catalysed by CMP/dCMP kinase: cmk (ACHFJ9_17640).
dUDP <=> dUMP. ATP + dUMP <=> ADP + dUDP (R02098, EC 2.7.4.9). Catalysed by dTMP kinase: tmk.
dUTP <=> UTP. UTP + Formate <=> dUTP + CO2 + H2O (R11635, EC 1.1.98.6). Catalysed by ribonucleoside-triphosphate reductase (formate): nrdD.
CTP <=> dCTP. CTP + Formate <=> dCTP + CO2 + H2O (R11636, EC 1.1.98.6). Catalysed by ribonucleoside-triphosphate reductase (formate): nrdD.
Chitobiose <=> N-Acetyl-D-glucosamine. Chitobiose + H2O <=> 2 N-Acetyl-D-glucosamine (R00022, EC 3.2.1.52). Catalysed by beta-N-acetylhexosaminidase: nagZ (ACHFJ9_10635).
Uroporphyrinogen I <=> Coproporphyrinogen I. Uroporphyrinogen I <=> Coproporphyrinogen I + 4 CO2 (R04972, EC 4.1.1.37). Catalysed by uroporphyrinogen decarboxylase: hemE.
Heme <=> Heme O. Heme + H2O + trans,trans-Farnesyl diphosphate <=> Heme O + Diphosphate (R07411, EC 2.5.1.141). Catalysed by heme o synthase: cyoE (ACHFJ9_00100), cyoE (ACHFJ9_07565).
Hydroxyproline <=> L-1-Pyrroline-3-hydroxy-5-carboxylate. Hydroxyproline + NAD+ <=> L-1-Pyrroline-3-hydroxy-5-carboxylate + NADH + H+ (R03291, EC 1.5.1.2). Catalysed by pyrroline-5-carboxylate reductase: proC.
Hydroxyproline <=> L-1-Pyrroline-3-hydroxy-5-carboxylate. Hydroxyproline + NADP+ <=> L-1-Pyrroline-3-hydroxy-5-carboxylate + NADPH + H+ (R03293, EC 1.5.1.2). Catalysed by pyrroline-5-carboxylate reductase: proC.
alpha-D-Ribose 1-phosphate <=> D-Ribose 5-phosphate (R01057, EC 5.4.2.2). Catalysed by phosphoglucomutase: pgm.
UMP <=> UTP. UTP + H2O <=> UMP + Diphosphate (R00662, EC 3.6.1.9). Catalysed by nucleoside triphosphate diphosphatase: mazG.
UMP <=> Uridine. UMP + H2O <=> Uridine + Orthophosphate (R00963, EC 3.1.3.5, 3.1.3.-). Catalysed by 5'/3'-nucleotidase: surE; pyrimidine 5'-nucleotidase: yjjG; 5'-nucleotidase / UDP-sugar diphosphatase: ushA.
UMP <=> Uracil. UMP + Diphosphate <=> Uracil + 5-Phospho-alpha-D-ribose 1-diphosphate (R00966, EC 2.4.2.9). Catalysed by uracil phosphoribosyltransferase: upp (ACHFJ9_18805).
UMP <=> Uridine. UTP + Uridine <=> UDP + UMP (R00967). Catalysed by uridine kinase: udk.
UMP <=> Uridine. GTP + Uridine <=> GDP + UMP (R00968, EC 2.7.1.48). Catalysed by uridine kinase: udk.
UMP <=> Uridine. ITP + Uridine <=> IDP + UMP (R00970). Catalysed by uridine kinase: udk.
UMP <=> Uridine. dGTP + Uridine <=> dGDP + UMP (R01880). Catalysed by uridine kinase: udk.
UMP <=> Uridine. dTTP + Uridine <=> dTDP + UMP (R02097). Catalysed by uridine kinase: udk.
UMP <=> Uridine. dCTP + Uridine <=> dCDP + UMP (R02327). Catalysed by uridine kinase: udk.
UMP <=> Uridine. dUTP + Uridine <=> dUDP + UMP (R02332). Catalysed by uridine kinase: udk.
UMP <=> Uracil. UMP + H2O <=> Uracil + D-Ribose 5-phosphate (R12955, EC 3.2.2.10). Catalysed by pyrimidine/purine-5'-nucleotide nucleosidase: ppnN.
Riboflavin <=> FMN. FMN + H2O <=> Riboflavin + Orthophosphate (R00548, EC 3.1.3.102). Catalysed by FMN hydrolase / 5-amino-6-(5-phospho-D-ribitylamino)uracil phosphatase: yigB.
Thiamin diphosphate <=> Thiamin monophosphate. Thiamin diphosphate + H2O <=> Thiamin monophosphate + Orthophosphate (R00615, EC 3.6.1.-). Catalysed by ribosome biogenesis GTPase / thiamine phosphate phosphatase: rsgA.
Inositol 1-phosphate <=> myo-Inositol. Inositol 1-phosphate + H2O <=> myo-Inositol + Orthophosphate (R01185, EC 3.1.3.25). Catalysed by myo-inositol-1(or 4)-monophosphatase: suhB.
2-Polyprenyl-6-methoxyphenol <=> 2-Polyprenyl-6-methoxy-1,4-benzoquinone. 2-Polyprenyl-6-methoxyphenol + Oxygen <=> 2-Polyprenyl-6-methoxy-1,4-benzoquinone + H2O (R08773, EC 1.14.13.-). Catalysed by 2-octaprenyl-6-methoxyphenol hydroxylase: ubiH.
Links Ubiquinol and Ubiquinone. 2 Ubiquinol + Oxygen + 4 H+ <=> 2 Ubiquinone + 2 H2O + 4 H+ (R11325, EC 7.1.1.7). Catalysed by cytochrome bd ubiquinol oxidase subunit I: ACHFJ9_02240; cytochrome bd ubiquinol oxidase subunit II: cydB (ACHFJ9_02245), cydB (ACHFJ9_04250), cydB (ACHFJ9_13315).
Links Ubiquinol and Ubiquinone. 2 Ubiquinol + Oxygen + 8 H+ <=> 2 Ubiquinone + 2 H2O + 8 H+ (R11335, EC 7.1.1.3). Catalysed by cytochrome o ubiquinol oxidase subunit I: cyoB (ACHFJ9_00085).
Carboxynorspermidine <=> Norspermidine. Carboxynorspermidine <=> Norspermidine + CO2 (R09082, EC 4.1.1.96). Catalysed by carboxynorspermidine decarboxylase: nspC (ACHFJ9_17215).
meso-2,6-Diaminoheptanedioate <=> UDP-N-acetylmuramoyl-L-alanyl-gamma-D-glutamyl-meso-2,6-diaminopimelate. ATP + UDP-N-acetylmuramoyl-L-alanyl-D-glutamate + meso-2,6-Diaminoheptanedioate <=> ADP + Orthophosphate + UDP-N-acetylmuramoyl-L-alanyl-gamma-D-glutamyl-meso-2,6-diaminopimelate (R02788, EC 6.3.2.13). Catalysed by UDP-N-acetylmuramoyl-L-alanyl-D-glutamate--2,6-diaminopimelate ligase: murE (ACHFJ9_10180).
UDP-N-acetylmuramoyl-L-alanyl-gamma-D-glutamyl-meso-2,6-diaminopimelate <=> UDP-N-acetylmuramoyl-L-alanyl-D-glutamyl-6-carboxy-L-lysyl-D-alanyl-D-alanine. ATP + UDP-N-acetylmuramoyl-L-alanyl-gamma-D-glutamyl-meso-2,6-diaminopimelate + D-Alanyl-D-alanine <=> ADP + Orthophosphate + UDP-N-acetylmuramoyl-L-alanyl-D-glutamyl-6-carboxy-L-lysyl-D-alanyl-D-alanine (R04617, EC 6.3.2.10). Catalysed by UDP-N-acetylmuramoyl-tripeptide--D-alanyl-D-alanine ligase: murF (ACHFJ9_10185).
UDP-N-acetylmuramoyl-L-alanyl-D-glutamyl-6-carboxy-L-lysyl-D-alanyl-D-alanine <=> Undecaprenyl-diphospho-N-acetylmuramoyl-L-alanyl-D-glutamyl-meso-2,6-diaminopimeloyl-D-alanyl-D-alanine. UDP-N-acetylmuramoyl-L-alanyl-D-glutamyl-6-carboxy-L-lysyl-D-alanyl-D-alanine + di-trans,poly-cis-Undecaprenyl phosphate <=> UMP + Undecaprenyl-diphospho-N-acetylmuramoyl-L-alanyl-D-glutamyl-meso-2,6-diaminopimeloyl-D-alanyl-D-alanine (R05630, EC 2.7.8.13). Catalysed by phospho-N-acetylmuramoyl-pentapeptide-transferase: mraY (ACHFJ9_10190).
Undecaprenyl-diphospho-N-acetylmuramoyl-L-alanyl-D-glutamyl-meso-2,6-diaminopimeloyl-D-alanyl-D-alanine <=> Undecaprenyl-diphospho-N-acetylmuramoyl-(N-acetylglucosamine)-L-alanyl-D-glutamyl-meso-2,6-diaminopimeloyl-D-alanyl-D-alanine. Undecaprenyl-diphospho-N-acetylmuramoyl-L-alanyl-D-glutamyl-meso-2,6-diaminopimeloyl-D-alanyl-D-alanine + UDP-N-acetyl-alpha-D-glucosamine <=> Undecaprenyl-diphospho-N-acetylmuramoyl-(N-acetylglucosamine)-L-alanyl-D-glutamyl-meso-2,6-diaminopimeloyl-D-alanyl-D-alanine + UDP (R05032, EC 2.4.1.227). Catalysed by UDP-N-acetylglucosamine--N-acetylmuramyl-(pentapeptide) pyrophosphoryl-undecaprenol N-acetylglucosamine transferase: murG (ACHFJ9_10205).
UDP-glucose <=> D-Glucose 1-phosphate. UDP-glucose + H2O <=> UMP + D-Glucose 1-phosphate (R00287, EC 3.6.1.9). Catalysed by nucleoside triphosphate diphosphatase: mazG.
Sucrose <=> D-Glucose + D-Fructose. Sucrose + H2O <=> D-Fructose + D-Glucose (R00801, EC 3.2.1.20). Catalysed by alpha-glucosidase: malZ (ACHFJ9_17870).
O-Succinyl-L-homoserine <=> 2-Oxobutanoate. O-Succinyl-L-homoserine + H2O <=> 2-Oxobutanoate + Succinate + Ammonia (R00999, EC 2.5.1.48). Catalysed by cystathionine gamma-synthase: ACHFJ9_21490.
O-Succinyl-L-homoserine <=> L-Homocysteine. O-Succinyl-L-homoserine + Hydrogen sulfide <=> L-Homocysteine + Succinate (R01288, EC 2.5.1.48). Catalysed by cystathionine gamma-synthase: ACHFJ9_21490.
3-Hydroxyanthranilate <=> Cinnavalininate. 2 3-Hydroxyanthranilate + 4 Oxygen <=> Cinnavalininate + 2 Superoxide + 2 Hydrogen peroxide + 2 H+ (R02670, EC 1.11.1.21). Catalysed by catalase-peroxidase: katG.
Nicotinate D-ribonucleotide <=> Nicotinate. Nicotinate D-ribonucleotide + Diphosphate + ADP + Orthophosphate <=> Nicotinate + 5-Phospho-alpha-D-ribose 1-diphosphate + ATP + H2O + H+ (R01724, EC 6.3.4.21). Catalysed by nicotinate phosphoribosyltransferase: pncB (ACHFJ9_03720).
Nicotinate D-ribonucleotide <=> Deamino-NAD+. Deamino-NAD+ + H2O <=> AMP + Nicotinate D-ribonucleotide (R03004, EC 3.6.1.22, 3.6.1.9). Catalysed by NAD+ diphosphatase: nudC (ACHFJ9_22240); nucleoside triphosphate diphosphatase: mazG.
Nicotinate D-ribonucleotide <=> Nicotinate D-ribonucleoside. Nicotinate D-ribonucleotide + H2O <=> Nicotinate D-ribonucleoside + Orthophosphate (R03346, EC 3.1.3.5). Catalysed by 5'/3'-nucleotidase: surE; 5'-nucleotidase / UDP-sugar diphosphatase: ushA.
Nicotinate D-ribonucleoside <=> Nicotinate. Nicotinate D-ribonucleoside + Orthophosphate <=> Nicotinate + alpha-D-Ribose 1-phosphate + H+ (R02295, EC 2.4.2.1). Catalysed by purine-nucleoside phosphorylase: deoD.
NAD+ <=> NADP+. ATP + NAD+ <=> ADP + NADP+ (R00104, EC 2.7.1.23). Catalysed by NAD+ kinase: nadK (ACHFJ9_11280).
NAD+ <=> NADP+. NADPH + NAD+ <=> NADP+ + NADH (R00112, EC 1.6.1.1). Catalysed by NAD(P) transhydrogenase: sthA (ACHFJ9_22395).
NAD+ <=> Nicotinamide. NAD+ + Histone N6-acetyl-L-lysine + H2O <=> Nicotinamide + Histone-L-lysine + O-Acetyl-ADP-ribose + H+ (R10633, EC 2.3.1.286). Catalysed by NAD-dependent protein deacetylase/lipoamidase: cobB (ACHFJ9_15435).
NAD+ <=> Nicotinamide. NAD+ + Protein N6-acetyl-L-lysine + H2O <=> Nicotinamide + Protein lysine + O-Acetyl-ADP-ribose + H+ (R10634, EC 2.3.1.286). Catalysed by NAD-dependent protein deacetylase/lipoamidase: cobB.
NAD+ <=> NADP+. NADPH + NAD+ + H+ <=> NADP+ + NADH + H+ (R13176, EC 7.1.1.1). Catalysed by proton-translocating NAD(P)+ transhydrogenase subunit beta: pntB (ACHFJ9_00980).
dGDP <=> dGTP. dGTP + Pyruvate <=> dGDP + Phosphoenolpyruvate (R01858, EC 2.7.1.40). Catalysed by pyruvate kinase: pykF, pyk.
dCDP <=> dCMP. ATP + dCMP <=> ADP + dCDP (R01665, EC 2.7.4.25). Catalysed by CMP/dCMP kinase: cmk.

The pathway described above: Metabolic pathways - Vibrio sp. D3
KEGG pathway vii01100
